Lactobacillus kefiranofaciens subsp. kefirgranum DSM 10550 = JCM 8572 (Tjmoutinho/Lactobacillus): Pentose phosphate pathway
Organism: Lactobacillus kefiranofaciens subsp. kefirgranum DSM 10550 = JCM 8572
13 reactions and 13 genes.
The model file names no subsystems; reactions are grouped by the subsystem or pathway that their identifiers have in BiGG, VMH, KEGG or MetaCyc, so a group may be only a fragment of its pathway.

reaction | equation | compartment | EC | gene rule | PMID
ATP:D-ribose 5-phosphotransferase | ATP + D-Ribose <=> ADP + H+ + ribose-5-phosphate | cytosol | 2.7.1.15 | 1423828_._4_._peg_._1481 | -
ATP:D-ribose-5-phosphate diphosphotransferase | ATP + ribose-5-phosphate <=> AMP + H+ + PRPP | cytosol | 2.7.6.1 | 1423828_._4_._peg_._420 or 1423828_._4_._peg_._538 | -
D-Ribose 1,5-phosphomutase | Ribose 1-phosphate <=> ribose-5-phosphate | cytosol | 5.4.2.2, 5.4.2.7 | 1423828_._4_._peg_._2000 | -
ATP:2-dehydro-3-deoxy-D-gluconate 6-phosphotransferase | ATP + 2-keto-3-deoxygluconate <=> ADP + H+ + 2-Keto-3-deoxy-6-phosphogluconate | cytosol | 2.7.1.178, 2.7.1.45 | 1423828_._4_._peg_._1992 | -
ATP:(R)-glycerate 2-phosphotransferase | ATP + Glycerate <=> ADP + H+ + 2-Phospho-D-glycerate | cytosol | 2.7.1.-, 2.7.1.165, 2.7.1.31 | 1423828_._4_._peg_._1754 | -
Deoxyribokinase | ADP + H+ + deoxyribose-5-phosphate <=> ATP + Thyminose | cytosol | 2.7.1.15 | 1423828_._4_._peg_._1481 | -
ATP:D-Gluconate 6-phosphotransferase | ATP + GLCN <=> ADP + H+ + 6-Phospho-D-gluconate | cytosol | 2.7.1.12 | 1423828_._4_._peg_._1042 or 1423828_._4_._peg_._1042 | -
6-Phospho-D-gluconate:NADP+ 2-oxidoreductase (decarboxylating) | NADP + 6-Phospho-D-gluconate => NADPH + CO2 + D-Ribulose5-phosphate | cytosol | 1.1.1.351, 1.1.1.44 | 1423828_._4_._peg_._1313 | -
D-Ribulose-5-phosphate 3-epimerase | D-Ribulose5-phosphate <=> D-Xylulose5-phosphate | cytosol | 5.1.3.1 | 1423828_._4_._peg_._683 or 1423828_._4_._peg_._520 | -
D-Xylulose 5-phosphate D-glyceraldehyde-3-phosphate-lyase (adding phosphate; acetyl-phosphate-forming) | Phosphate + D-Xylulose5-phosphate => H2O + Glyceraldehyde3-phosphate + Acetylphosphate | cytosol | 4.1.2.22, 4.1.2.9 | 1423828_._4_._peg_._1471 | -
D-ribose-5-phosphate aldose-ketose-isomerase | D-Ribulose5-phosphate => ribose-5-phosphate | cytosol | 5.3.1.6 | - | -
beta-D-Glucose-6-phosphate:NADP+ 1-oxoreductase | NADP + beta-D-Glucose 6-phosphate <=> NADPH + H+ + 6-phospho-D-glucono-1-5-lactone | cytosol | 1.1.1.49 | 1423828_._4_._peg_._969 | -
6-Phospho-D-glucono-1,5-lactone lactonohydrolase | H2O + 6-phospho-D-glucono-1-5-lactone => H+ + 6-Phospho-D-gluconate | cytosol | 3.1.1.31 | 1423828_._4_._peg_._1422 | -

Genes: 1423828_._4_._peg_._1481, 1423828_._4_._peg_._1992, 1423828_._4_._peg_._683, 1423828_._4_._peg_._520, 1423828_._4_._peg_._1754, 1423828_._4_._peg_._1422, 1423828_._4_._peg_._420, 1423828_._4_._peg_._538, 1423828_._4_._peg_._1313, 1423828_._4_._peg_._1471, 1423828_._4_._peg_._1042, 1423828_._4_._peg_._969, 1423828_._4_._peg_._2000